# Selenocompound metabolism - Saccharolobus islandicus HVE10/4
KEGG pathway sih00450
Organism: Saccharolobus islandicus HVE10/4 (Prokaryotes > Archaea > Thermoproteota > Saccharolobus)
Genes are placed on KEGG's reference pathway by orthology. The organism may not use every step.
Class: Metabolism > Metabolism of other amino acids

Reactions:
- L-Selenocysteine => L-Alanine + Hydrogen selenide. L-Selenocysteine + Reduced acceptor <=> Hydrogen selenide + L-Alanine + Acceptor (R03599, EC 4.4.1.16). Catalysed by cysteine desulfurase / selenocysteine lyase: SiH_0032.
- Selenate => Adenylyl selenate. ATP + Selenate <=> Diphosphate + Adenylyl selenate (R04929, EC 2.7.7.4). Catalysed by sulfate adenylyltransferase: SiH_2360.
- L-Selenocysteine => L-Selenocystathionine. O-Phosphorylhomoserine + L-Selenocysteine <=> L-Selenocystathionine + Orthophosphate (R04944, EC 2.5.1.48). Catalysed by cystathionine gamma-synthase: SiH_0171.
- Selenohomocysteine => L-Selenomethionine. Selenohomocysteine + 5-Methyltetrahydropteroyltri-L-glutamate <=> L-Selenomethionine + Tetrahydropteroyltri-L-glutamate (R09365, EC 2.1.1.14). Catalysed by 5-methyltetrahydropteroyltriglutamate--homocysteine methyltransferase: SiH_1671, SiH_1672.
- L-Selenomethionine => Selenomethionyl-tRNA(Met). ATP + L-Selenomethionine + tRNA(Met) <=> AMP + Diphosphate + Selenomethionyl-tRNA(Met) (R04773, EC 6.1.1.10). Catalysed by methionyl-tRNA synthetase: SiH_1536.
- L-Selenocysteine => L-Selenocystathionine. O-Succinyl-L-homoserine + L-Selenocysteine <=> L-Selenocystathionine + Succinate (R04946, EC 2.5.1.48). Catalysed by cystathionine gamma-synthase: SiH_0171.
- Selenite => Hydrogen selenide. Hydrogen selenide + 3 NADP+ + 3 H2O <=> Selenite + 3 NADPH + 5 H+ (R03596, EC 1.8.1.9). Catalysed by thioredoxin reductase (NADPH): SiH_0215, SiH_2495.
- Methylselenic acid => Methaneselenol. 2 NADPH + 2 H+ + Methylselenic acid <=> 2 NADP+ + 2 H2O + Methaneselenol (R09372, EC 1.8.1.9). Catalysed by thioredoxin reductase (NADPH): SiH_0215, SiH_2495.
